YL27 (AGStecher/OMM12-Resource): ammonia assimilation cycle II
Organism: an organism or community that the file does not name
4 reactions and 2 genes.

reaction | equation | compartment | EC | gene rule | PMID
glutamine synthetase, putative | ATP + NH3 + Undecaprenyl-diphospho-N-acetylmuramoyl-(N-acetylglucosamine)-L-alanyl-D-glutamyl-L-lysyl-D-alanyl-D-alanine → H+ + ADP + Phosphate + Undecaprenyl-diphospho-N-acetylmuramoyl-(N-acetylglucosamine)-L-alanyl-D-glutaminyl-L-lysyl-D-alanyl-D-alanine | cytosol | 6.3.1.2 | QQR09066_1 | -
glutamine synthetase, putative | ATP + NH3 + Undecaprenyl-diphospho-N-acetylmuramoyl--N-acetylglucosamine-L-ala-D-glu-meso-2-6-diaminopimeloyl-D-ala-D-ala → H+ + ADP + Phosphate + Undecaprenyl-diphospho-N-acetylmuramoyl-(N-acetylglucosamine)-L-alanyl-D-glutaminyl-meso-2,6-diaminopimeloyl-D-alanyl-D-alanine | cytosol | 6.3.1.2 | QQR09066_1 | -
L-Glutamate:ammonia ligase (ADP-forming) | ATP + L-Glutamate + NH3 → H+ + ADP + Phosphate + L-Glutamine | cytosol | 6.3.1.2 | QQR09066_1 | -
L-Glutamate:ferredoxin oxidoreductase (transaminating) | 2 H+ + 2-Oxoglutarate + L-Glutamine + 2 Reducedferredoxin → 2 L-Glutamate + 2 Oxidizedferredoxin | cytosol | 1.4.7.1 | QQR09065_1 | -

Genes: QQR09066_1, QQR09065_1